A KEGG organism pathway
Organism: Pandoraea sp. XJJ-1 (Prokaryotes > Bacteria > Betaproteobacteria > Pandoraea)
Derived from the reference map by orthology, which does not show that the pathway is active here.
Only part of this genome's gene assignments is listed here.

Reactions
  Homogentisate => 4-Maleylacetoacetate. Homogentisate + Oxygen <=> 4-Maleylacetoacetate (R02519, EC 1.13.11.5). Catalysed by homogentisate 1,2-dioxygenase: hmgA (OYT13_12740).
  4-Maleylacetoacetate <=> 4-Fumarylacetoacetate (R03181, EC 5.2.1.2). Catalysed by maleylacetoacetate isomerase: maiA (OYT13_02475), maiA (OYT13_02965).
  4-Fumarylacetoacetate => Fumarate + Acetoacetate. Acetoacetate + Fumarate <=> 4-Fumarylacetoacetate + H2O (R01364, EC 3.7.1.2). Catalysed by fumarylacetoacetase: fahA (OYT13_12735).
  Acrylamide => Acrylic acid. Acrylic acid + Ammonia <=> Acrylamide + H2O (R05551, EC 3.5.1.4). Catalysed by amidase: OYT13_17695.
  2-Phenylacetamide => Phenylacetic acid. 2-Phenylacetamide + H2O <=> Phenylacetic acid + Ammonia (R02540, EC 3.5.1.4). Catalysed by amidase: OYT13_17695.

The pathway described above: Styrene degradation - Pandoraea sp. XJJ-1
KEGG pathway panx00643
Class: Metabolism > Xenobiotics biodegradation and metabolism
